Path2Models BMID000000140359: Nitrogen metabolism
Organism: Clostridium botulinum (strain Hall / ATCC 3502 / NCTC 13319 / Type A)
16 reactions and 21 genes.
The model assigns no subsystems; reactions are grouped by the KEGG pathway of their KEGG reaction, so a group may be only a fragment of its pathway. Arrows are two-way because the pipeline did not curate directions.

- H(+) + L-glutamine zwitterion + ADP + phosphate ⇌ NH4(+) + ATP + L-glutamate in the intracellular. L-Glutamate:ammonia ligase (ADP-forming) (EC 6.3.1.2), encoded by CLC_3543 or CLC_2684 or MetaCyc_GIWX_3476_MONOMER.
- H(+) + 2-oxoglutarate + L-glutamine zwitterion + NADPH ⇌ NADP(+) + 2 L-glutamate in the intracellular. L-Glutamate:NADP+ oxidoreductase (transaminating) (EC 1.4.1.13), encoded by CLC_1671 or CLC_3246 or CLC_1067 or CLC_1746 or CLC_1753 or CLC_2245 or CLC_2579 or MetaCyc_GIWX_1639_MONOMER or MetaCyc_GIWX_3194_MONOMER.
- H(+) + NADH(2-) + 2-oxoglutarate + L-glutamine zwitterion ⇌ NAD(+) + 2 L-glutamate in the intracellular. L-glutamate:NAD+ oxidoreductase (transaminating) (EC 1.4.1.14), encoded by CLC_1671 or CLC_3246 or CLC_1067 or CLC_1746 or CLC_1753 or CLC_2245 or CLC_2579.
- H2O + NAD(+) + L-glutamate ⇌ H(+) + NADH(2-) + NH4(+) + 2-oxoglutarate in the intracellular. L-glutamate:NAD+ oxidoreductase (deaminating) (EC 1.4.1.2, 1.4.1.3, 1.4.1.4), encoded by CLC_1753 or CLC_1067 or CLC_1671 or CLC_1746 or CLC_2245 or CLC_3246 or MetaCyc_GIWX_1721_MONOMER.
- H2O + NADP(+) + L-glutamate ⇌ H(+) + NH4(+) + 2-oxoglutarate + NADPH in the intracellular. L-Glutamate:NADP+ oxidoreductase (deaminating) (EC 1.4.1.13, 1.4.1.2, 1.4.1.3, 1.4.1.4), encoded by CLC_1067 or CLC_1671 or CLC_1746 or CLC_1753 or CLC_2245 or CLC_3246 or MetaCyc_GIWX_1639_MONOMER or MetaCyc_GIWX_3194_MONOMER.
- 8 H(+) + 8 reduced ferredoxin + 16 H2O + 16 ATP + dinitrogen ⇌ 2 NH4(+) + 8 oxidized ferredoxin + 16 ADP + 16 phosphate + H2 in the intracellular. reduced ferredoxin:dinitrogen oxidoreductase (ATP-hydrolysing) (EC 1.18.6.1), encoded by CLC_0744 or MetaCyc_GIWX_716_MONOMER.
- nitrite + 2 oxidized ferredoxin + H2O ⇌ 2 reduced ferredoxin + nitrate in the intracellular. nitrite:ferredoxin oxidoreductase (EC 1.7.7.2), encoded by MetaCyc_GIWX_1340_MONOMER.
- nitrite + H2O + an oxidized electron acceptor ⇌ nitrate + AH2 in the intracellular. nitrite:acceptor oxidoreductase (EC 1.7.99.4), encoded by MetaCyc_GIWX_1340_MONOMER.
- H(+) + NADH(2-) + nitrate ⇌ nitrite + H2O + NAD(+) in the intracellular. nitrite:NAD+ oxidoreductase (EC 1.17.3.2, 1.7.1.1, 1.7.1.2), encoded by MetaCyc_GIWX_1340_MONOMER.
- 2 H(+) + NADH(2-) + hydroxylamine ⇌ NH4(+) + H2O + NAD(+) in the intracellular. ammonia:NAD+ oxidoreductase (EC 1.7.1.10, 1.7.99.1), encoded by MetaCyc_GIWX_2632_MONOMER.
- H2O + ATP + 6 a reduced flavodoxin + dinitrogen ⇌ 2 NH4(+) + 6 an oxidized flavodoxin + ADP + phosphate in the intracellular. Reduced flavodoxin:dinitrogen oxidoreductase (ATP-hydrolysing) (EC 1.19.6.1), encoded by CLC_0744.
- 3 H(+) + carbamoyl phosphate(2-) + 2 ADP + phosphate ⇌ CO(2) + NH4(+) + H2O + 2 ATP in the intracellular. Carbon-dioxide:ammonia ligase (ADP-forming,carbamate-phosphorylating) (EC 6.3.4.16), encoded by CLC_2466.
- H(+) + bicarbonate ⇌ CO(2) + H2O in the intracellular. carbonate hydro-lyase (carbon-dioxide-forming) (EC 1.6.5.4, 4.2.1.1), encoded by CLC_1518.
- 5 H(+) + nitrite + 3 NADPH ⇌ NH4(+) + 2 H2O + 3 NADP(+) in the intracellular. Nitrite reductase (NAD(P)H) (EC 1.7.1.4), encoded by MetaCyc_GIWX_1687_MONOMER or MetaCyc_GIWX_1341_MONOMER.
- H(+) + nitrate + NADPH ⇌ nitrite + H2O + NADP(+) in the intracellular. nitrite:NADP+ oxidoreductase (EC 1.7.1.1, 1.7.1.2, 1.7.1.3), encoded by MetaCyc_GIWX_1340_MONOMER.
- ATP + carbamate ⇌ carbamoyl phosphate(2-) + ADP in the intracellular. ATP:carbamate phosphotransferase (EC 2.7.2.2, 6.3.4.16), encoded by CLC_2466.